workspaceWorkingMsiModel25Aug (franciscozorrilla/Chalmers-iGEM2018): Riboflavin metabolism
Organism: an organism or community that the file does not name
5 reactions.

- m01371c + m02842c -> m01285c + m01828c. HMR_6506 (EC 2.7.1.26), no gene assigned.
- m01828c + m02040c -> m02751c + m02842c. HMR_6507 (EC 3.1.3.2), no gene assigned.
- m01371c + m01828c -> m01802c + m02759c. HMR_6508 (EC 2.7.7.2), no gene assigned.
- m01802c + m02040c -> m01334c + m01828c. HMR_6509 (EC 3.6.1.9, 3.6.1.18), no gene assigned.
- m01802c + m02039c + m02555c -> m01803c + m02554c. HMR_6511 (EC 1.5.1.30), no gene assigned.